Benzoate degradation in Pseudomonas fulva 12-X
Subsystem of KBase model GCF_000213805.1, a genome-scale metabolic model of Pseudomonas fulva 12-X. It holds 9 reactions and 14 genes.
The model file names no subsystems; reactions are grouped by the subsystem or pathway that their identifiers have in BiGG, VMH, KEGG or MetaCyc, so a group may be only a fragment of its pathway.

reaction | equation | compartment | EC | gene rule | PMID
(S)-3-Hydroxybutanoyl-CoA:NADP+ oxidoreductase | NADP + (S)-3-Hydroxybutyryl-CoA ⇌ NADPH + H+ + Acetoacetyl-CoA | cytosol | 1.1.1.157 | PSEFU_RS21210 | -
benzoate 1,2-dioxygenase | NADH + O2 + H+ + Benzoate → NAD + cis-1,2-dihydroxybenzoate | cytosol | 1.14.12.10 | PSEFU_RS10110 or PSEFU_RS10105 | -
(1R,6S)-1,6-dihydroxycyclohexa-2,4-diene-1-carboxylate:NAD+ oxidoreductase (decarboxylating) | NAD + cis-1,2-dihydroxybenzoate → NADH + CO2 + Catechol | cytosol | 1.3.1.25 | PSEFU_RS10120 | -
Catechol:oxygen 1,2-oxidoreductase(decyclizing) | O2 + Catechol → 2 H+ + cis,cis-Muconate | cytosol | 1.13.11.1 | PSEFU_RS10155 | -
Protocatechuate:oxygen 3,4-oxidoreductase (decyclizing) | O2 + Protocatechuate → 2 H+ + 3-Carboxy-cis,cis-muconate | cytosol | 1.13.11.3 | PSEFU_RS13885 or PSEFU_RS13890 | -
2-Carboxy-2,5-dihydro-5-oxofuran-2-acetate lyase (decyclizing) | 4-Carboxymuconolactone ⇌ H+ + 3-Carboxy-cis,cis-muconate | cytosol | 5.5.1.2 | PSEFU_RS10185 | -
4-Carboxymuconolactone carboxy-lyase | H+ + 4-Carboxymuconolactone → CO2 + 3-oxoadipate-enol-lactone | cytosol | 4.1.1.44 | PSEFU_RS05600 and PSEFU_RS00475 and PSEFU_RS10195 | -
4-Carboxymethylbut-3-en-4-olide enol-lactonohydrolase | H2O + 3-oxoadipate-enol-lactone → H+ + 3-Oxoadipate | cytosol | 3.1.1.24 | PSEFU_RS10190 and PSEFU_RS14945 and PSEFU_RS05575 | -
rxn03898 | NADPH + O2 + H+ + Benzoate → NADP + cis-1,2-dihydroxybenzoate | cytosol | 1.14.12.10 | PSEFU_RS10110 or PSEFU_RS10105 | -